Transport, Inner Membrane in an organism or community that the file does not name (part 2 of 2)
Subsystem of SRR9275011.asm1 (Gibbons-Lab/2021_microbiome_course_data), a genome-scale metabolic model of an organism or community that the file does not name. It holds 202 reactions and 95 genes.
The model file names no subsystems; reactions are grouped by the subsystem or pathway that their identifiers have in BiGG, VMH, KEGG or MetaCyc, so a group may be only a fragment of its pathway.

106. Ammonium transport out via K+ antiport (periplasm)
   Potassium [cytosol] + Ammonium [periplasm] → Potassium [periplasm] + Ammonium [cytosol]
   Genes: k141_80_11
   MetaNetX MNXR101952

107. Nitrate transport via ABC system (periplasm), EC 3.6.3.26
   ATP [cytosol] + H2O [cytosol] + Nitrate [periplasm] → ADP [cytosol] + H+ [cytosol] + Nitrate [cytosol] + Phosphate [cytosol]
   Genes: k141_79_9
   Rhea 13181, 13182; MetaNetX MNXR101991

108. Ornithine transport via ABC system (periplasm), EC 3.6.3.21
   ATP [cytosol] + H2O [cytosol] + Ornithine [periplasm] → ADP [cytosol] + H+ [cytosol] + Ornithine [cytosol] + Phosphate [cytosol]
   Genes: k141_79_191 or (k141_79_134 and k141_79_191) or (k141_79_133 and k141_79_134 and k141_79_191) or (k141_31_6 and k141_31_9 and k141_79_134 and k141_84_18)
   Rhea 29883, 29884; MetaNetX MNXR102222

109. Phosphatidate transport via ABC system (n-C12:0, periplasm)
   ATP [cytosol] + H2O [cytosol] + 1,2-didodecanoyl-sn-glycerol 3-phosphate [cytosol] → ADP [cytosol] + H+ [cytosol] + 1,2-didodecanoyl-sn-glycerol 3-phosphate [periplasm] + Phosphate [cytosol]
   Genes: k141_46_17
   MetaNetX MNXR102304

110. Phosphatidate transport via ABC system (n-C14:0, periplasm)
   ATP [cytosol] + H2O [cytosol] + 1,2-ditetradecanoyl-sn-glycerol 3-phosphate [cytosol] → ADP [cytosol] + H+ [cytosol] + 1,2-ditetradecanoyl-sn-glycerol 3-phosphate [periplasm] + Phosphate [cytosol]
   Genes: k141_46_17
   MetaNetX MNXR102305

111. Phosphatidate transport via ABC system (n-C14:1, periplasm)
   ATP [cytosol] + H2O [cytosol] + 1,2-ditetradec-7-enoyl-sn-glycerol 3-phosphate [cytosol] → ADP [cytosol] + H+ [cytosol] + 1,2-ditetradec-7-enoyl-sn-glycerol 3-phosphate [periplasm] + Phosphate [cytosol]
   Genes: k141_46_17
   MetaNetX MNXR102306

112. Phosphatidate transport via ABC system (n-C16:0, periplasm)
   ATP [cytosol] + H2O [cytosol] + 1,2-dihexadecanoyl-sn-glycerol 3-phosphate [cytosol] → ADP [cytosol] + H+ [cytosol] + 1,2-dihexadecanoyl-sn-glycerol 3-phosphate [periplasm] + Phosphate [cytosol]
   Genes: k141_46_17
   MetaNetX MNXR102307

113. Phosphatidate transport via ABC system (n-C16:1, periplasm)
   ATP [cytosol] + H2O [cytosol] + 1,2-dihexadec-9-enoyl-sn-glycerol 3-phosphate [cytosol] → ADP [cytosol] + H+ [cytosol] + 1,2-dihexadec-9-enoyl-sn-glycerol 3-phosphate [periplasm] + Phosphate [cytosol]
   Genes: k141_46_17
   MetaNetX MNXR102308

114. Phosphatidate transport via ABC system (n-C18:0, periplasm)
   ATP [cytosol] + H2O [cytosol] + 1,2-dioctadecanoyl-sn-glycerol 3-phosphate [cytosol] → ADP [cytosol] + H+ [cytosol] + 1,2-dioctadecanoyl-sn-glycerol 3-phosphate [periplasm] + Phosphate [cytosol]
   Genes: k141_46_17
   MetaNetX MNXR102309

115. Phosphatidate transport via ABC system (n-C18:1, periplasm)
   ATP [cytosol] + H2O [cytosol] + 1,2-dioctadec-11-enoyl-sn-glycerol 3-phosphate [cytosol] → ADP [cytosol] + H+ [cytosol] + 1,2-dioctadec-11-enoyl-sn-glycerol 3-phosphate [periplasm] + Phosphate [cytosol]
   Genes: k141_46_17
   MetaNetX MNXR102310

116. Phosphatidylethanolamine transport via ABC system (n-C12:0, periplasm)
   ATP [cytosol] + H2O [cytosol] + Phosphatidylethanolamine (didodecanoyl, n-C12:0) [cytosol] → ADP [cytosol] + H+ [cytosol] + Phosphatidylethanolamine (didodecanoyl, n-C12:0) [periplasm] + Phosphate [cytosol]
   Genes: k141_46_17
   MetaNetX MNXR102441

117. Phosphatidylethanolamine transport via ABC system (n-C14:0, periplasm)
   ATP [cytosol] + H2O [cytosol] + Phosphatidylethanolamine (ditetradecanoyl, n-C14:0) [cytosol] → ADP [cytosol] + H+ [cytosol] + Phosphatidylethanolamine (ditetradecanoyl, n-C14:0) [periplasm] + Phosphate [cytosol]
   Genes: k141_46_17
   MetaNetX MNXR102442

118. Phosphatidylethanolamine transport via ABC system (n-C14:1, periplasm)
   ATP [cytosol] + H2O [cytosol] + Phosphatidylethanolamine (ditetradec-7-enoyl, n-C14:1) [cytosol] → ADP [cytosol] + H+ [cytosol] + Phosphatidylethanolamine (ditetradec-7-enoyl, n-C14:1) [periplasm] + Phosphate [cytosol]
   Genes: k141_46_17
   MetaNetX MNXR102443

119. Phosphatidylethanolamine transport via ABC system (n-C16:0, periplasm)
   ATP [cytosol] + H2O [cytosol] + Phosphatidylethanolamine (dihexadecanoyl, n-C16:0) [cytosol] → ADP [cytosol] + H+ [cytosol] + Phosphatidylethanolamine (dihexadecanoyl, n-C16:0) [periplasm] + Phosphate [cytosol]
   Genes: k141_46_17
   MetaNetX MNXR102444

120. Phosphatidylethanolamine transport via ABC system (n-C16:1, periplasm)
   ATP [cytosol] + H2O [cytosol] + Phosphatidylethanolamine (dihexadec-9enoyl, n-C16:1) [cytosol] → ADP [cytosol] + H+ [cytosol] + Phosphatidylethanolamine (dihexadec-9enoyl, n-C16:1) [periplasm] + Phosphate [cytosol]
   Genes: k141_46_17
   MetaNetX MNXR102445

121. Phosphatidylethanolamine transport via ABC system (n-C18:0, periplasm)
   ATP [cytosol] + H2O [cytosol] + Phosphatidylethanolamine (dioctadecanoyl, n-C18:0) [cytosol] → ADP [cytosol] + H+ [cytosol] + Phosphatidylethanolamine (dioctadecanoyl, n-C18:0) [periplasm] + Phosphate [cytosol]
   Genes: k141_46_17
   MetaNetX MNXR102450

122. Phosphatidylethanolamine transport via ABC system (n-C18:1, periplasm)
   ATP [cytosol] + H2O [cytosol] + Phosphatidylethanolamine (dioctadec-11-enoyl, n-C18:1) [cytosol] → ADP [cytosol] + H+ [cytosol] + Phosphatidylethanolamine (dioctadec-11-enoyl, n-C18:1) [periplasm] + Phosphate [cytosol]
   Genes: k141_46_17
   MetaNetX MNXR102459

123. Phosphatidylglycerol transport via ABC system (n-C12:0, periplasm)
   ATP [cytosol] + H2O [cytosol] + Phosphatidylglycerol (didodecanoyl, n-C12:0) [cytosol] → ADP [cytosol] + H+ [cytosol] + Phosphatidylglycerol (didodecanoyl, n-C12:0) [periplasm] + Phosphate [cytosol]
   Genes: k141_46_17
   MetaNetX MNXR102516

124. Phosphatidylglycerol transport via ABC system (n-C14:0, periplasm)
   ATP [cytosol] + H2O [cytosol] + Phosphatidylglycerol (ditetradecanoyl, n-C14:0) [cytosol] → ADP [cytosol] + H+ [cytosol] + Phosphatidylglycerol (ditetradecanoyl, n-C14:0) [periplasm] + Phosphate [cytosol]
   Genes: k141_46_17
   MetaNetX MNXR102517

125. Phosphatidylglycerol transport via ABC system (n-C14:1, periplasm)
   ATP [cytosol] + H2O [cytosol] + Phosphatidylglycerol (ditetradec-7-enoyl, n-C14:1) [cytosol] → ADP [cytosol] + H+ [cytosol] + Phosphatidylglycerol (ditetradec-7-enoyl, n-C14:1) [periplasm] + Phosphate [cytosol]
   Genes: k141_46_17
   MetaNetX MNXR102518

126. Phosphatidylglycerol transport via ABC system (n-C16:0, periplasm)
   ATP [cytosol] + H2O [cytosol] + Phosphatidylglycerol (dihexadecanoyl, n-C16:0) [cytosol] → ADP [cytosol] + H+ [cytosol] + Phosphatidylglycerol (dihexadecanoyl, n-C16:0) [periplasm] + Phosphate [cytosol]
   Genes: k141_46_17
   MetaNetX MNXR102519

127. Phosphatidylglycerol transport via ABC system (n-C16:1, periplasm)
   ATP [cytosol] + H2O [cytosol] + Phosphatidylglycerol (dihexadec-9-enoyl, n-C16:1) [cytosol] → ADP [cytosol] + H+ [cytosol] + Phosphatidylglycerol (dihexadec-9-enoyl, n-C16:1) [periplasm] + Phosphate [cytosol]
   Genes: k141_46_17
   MetaNetX MNXR102520

128. Phosphatidylglycerol transport via ABC system (n-C18:0, periplasm)
   ATP [cytosol] + H2O [cytosol] + Phosphatidylglycerol (dioctadecanoyl, n-C18:0) [cytosol] → ADP [cytosol] + H+ [cytosol] + Phosphatidylglycerol (dioctadecanoyl, n-C18:0) [periplasm] + Phosphate [cytosol]
   Genes: k141_46_17
   MetaNetX MNXR102521

129. Phosphatidylglycerol transport via ABC system (n-C18:1, periplasm)
   ATP [cytosol] + H2O [cytosol] + Phosphatidylglycerol (dioctadec-11-enoyl, n-C18:1) [cytosol] → ADP [cytosol] + H+ [cytosol] + Phosphatidylglycerol (dioctadec-11-enoyl, n-C18:1) [periplasm] + Phosphate [cytosol]
   Genes: k141_46_17
   MetaNetX MNXR102524

130. Phosphatidylglycerophosphate transport via ABC system (n-C12:0, periplasm)
   ATP [cytosol] + H2O [cytosol] + Phosphatidylglycerophosphate (didodecanoyl, n-C12:0) [cytosol] → ADP [cytosol] + H+ [cytosol] + Phosphatidylglycerophosphate (didodecanoyl, n-C12:0) [periplasm] + Phosphate [cytosol]
   Genes: k141_46_17
   MetaNetX MNXR102550

131. Phosphatidylglycerophosphate transport via ABC system (n-C14:0, periplasm)
   ATP [cytosol] + H2O [cytosol] + Phosphatidylglycerophosphate (ditetradecanoyl, n-C14:0) [cytosol] → ADP [cytosol] + H+ [cytosol] + Phosphatidylglycerophosphate (ditetradecanoyl, n-C14:0) [periplasm] + Phosphate [cytosol]
   Genes: k141_46_17
   MetaNetX MNXR102551

132. Phosphatidylglycerophosphate transport via ABC system (n-C14:1, periplasm)
   ATP [cytosol] + H2O [cytosol] + Phosphatidylglycerophosphate (ditetradec-7-enoyl, n-C14:1) [cytosol] → ADP [cytosol] + H+ [cytosol] + Phosphatidylglycerophosphate (ditetradec-7-enoyl, n-C14:1) [periplasm] + Phosphate [cytosol]
   Genes: k141_46_17
   MetaNetX MNXR102552

133. Phosphatidylglycerophosphate transport via ABC system (n-C16:0, periplasm)
   ATP [cytosol] + H2O [cytosol] + Phosphatidylglycerophosphate (dihexadecanoyl, n-C16:0) [cytosol] → ADP [cytosol] + H+ [cytosol] + Phosphatidylglycerophosphate (dihexadecanoyl, n-C16:0) [periplasm] + Phosphate [cytosol]
   Genes: k141_46_17
   MetaNetX MNXR102553

134. Phosphatidylglycerophosphate transport via ABC system (n-C16:1, periplasm)
   ATP [cytosol] + H2O [cytosol] + Phosphatidylglycerophosphate (dihexadec-9-enoyl, n-C16:1) [cytosol] → ADP [cytosol] + H+ [cytosol] + Phosphatidylglycerophosphate (dihexadec-9-enoyl, n-C16:1) [periplasm] + Phosphate [cytosol]
   Genes: k141_46_17
   MetaNetX MNXR102554

135. Phosphatidylglycerophosphate transport via ABC system (n-C18:0, periplasm)
   ATP [cytosol] + H2O [cytosol] + Phosphatidylglycerophosphate (dioctadecanoyl, n-C18:0) [cytosol] → ADP [cytosol] + H+ [cytosol] + Phosphatidylglycerophosphate (dioctadecanoyl, n-C18:0) [periplasm] + Phosphate [cytosol]
   Genes: k141_46_17
   MetaNetX MNXR102555

136. Phosphatidylglycerophosphate transport via ABC system (n-C18:1, periplasm)
   ATP [cytosol] + H2O [cytosol] + Phosphatidylglycerophosphate (dioctadec-11-enoyl, n-C18:1) [cytosol] → ADP [cytosol] + H+ [cytosol] + Phosphatidylglycerophosphate (dioctadec-11-enoyl, n-C18:1) [periplasm] + Phosphate [cytosol]
   Genes: k141_46_17
   MetaNetX MNXR102558

137. L-phenylalanine reversible transport via proton symport (periplasm)
   H+ [periplasm] + L-Phenylalanine [periplasm] → H+ [cytosol] + L-Phenylalanine [cytosol]
   Genes: k141_46_42
   Rhea 28923, 28924; MetaNetX MNXR102635

138. Na+/Propionate symporter (periplasm)
   Sodium [periplasm] + Propionate (n-C3:0) [periplasm] → Sodium [cytosol] + Propionate (n-C3:0) [cytosol]
   Genes: k141_76_39
   MetaNetX MNXR103093

139. L-proline transport via ABC system (periplasm)
   ATP [cytosol] + H2O [cytosol] + L-Proline [periplasm] → ADP [cytosol] + H+ [cytosol] + Phosphate [cytosol] + L-Proline [cytosol]
   Genes: k141_79_175 or k141_91_8 or (k141_31_8 and k141_84_19 and k141_84_21) or (k141_11_18 and k141_11_19 and k141_11_20 and k141_11_21)
   Rhea 29815, 29816; MetaNetX MNXR103210

140. L-proline reversible transport via proton symport (periplasm)
   H+ [periplasm] + L-Proline [periplasm] → H+ [cytosol] + L-Proline [cytosol]
   Genes: k141_46_38 or k141_46_42 or k141_84_28
   Rhea 28963, 28964; MetaNetX MNXR103211

141. Na+/Proline-L symporter (periplasm)
   Sodium [periplasm] + L-Proline [periplasm] → Sodium [cytosol] + L-Proline [cytosol]
   Genes: k141_76_39
   Rhea 28967, 28968; MetaNetX MNXR103197

142. Putrescine transport via ABC system (periplasm), EC 3.6.3.31
   ATP [cytosol] + H2O [cytosol] + Putrescine [periplasm] → ADP [cytosol] + H+ [cytosol] + Phosphate [cytosol] + Putrescine [cytosol]
   Genes: k141_50_14 or k141_55_41 or k141_61_3 or k141_79_127 or k141_83_30 or k141_93_8 or (k141_32_41 and k141_33_16) or (k141_32_41 and k141_83_30) or (k141_46_7 and k141_79_127)
   Rhea 29995, 29996; MetaNetX MNXR103338

143. Putrescine transport in via proton symport
   H+ [periplasm] + Putrescine [periplasm] → H+ [cytosol] + Putrescine [cytosol]
   Genes: k141_79_159
   Rhea 28891, 28892; MetaNetX MNXR103340

144. Quinate transport (periplasm)
   Quinate [periplasm] ⇌ Quinate [cytosol]
   Rhea 35195, 35196; MetaNetX MNXR103397

145. Quinateproton symport transport
   H+ [periplasm] + Quinate [periplasm] → H+ [cytosol] + Quinate [cytosol]
   Genes: k141_64_74
   MetaNetX MNXR103399

146. R 3 Hydroxy acid transport diffusion C142   periplasm
   3 hydroxy 5Z 8Z tetradecedienic acid [periplasm] ⇌ 3 hydroxy 5Z 8Z tetradecedienic acid [cytosol]

147. D-ribose transport via ABC system (periplasm), EC 3.6.3.17
   ATP [cytosol] + H2O [cytosol] + D-Ribose [periplasm] → ADP [cytosol] + H+ [cytosol] + Phosphate [cytosol] + D-Ribose [cytosol]
   Genes: k141_69_131 or (k141_69_131 and k141_84_6) or (k141_14_8 and k141_79_51 and k141_84_7) or (k141_69_131 and k141_84_7 and k141_84_9) or (k141_84_6 and k141_84_7 and k141_84_9) or (k141_84_7 and k141_84_8 and k141_84_9) or (k141_84_6 and k141_84_7 and k141_84_8 and k141_84_9)
   Rhea 29903, 29904; MetaNetX MNXR104034

148. Salmochelin S4 transport via ABC system periplasm
   ATP [cytosol] + H2O [cytosol] + Salmochelin-S4 [cytosol] → ADP [cytosol] + H+ [cytosol] + Phosphate [cytosol] + Salmochelin-S4 [periplasm]
   Genes: k141_46_18
   MetaNetX MNXR104260

149. Shikimate transport in via proton symport (periplasm)
   H+ [periplasm] + Shikimate [periplasm] → H+ [cytosol] + Shikimate [cytosol]
   Genes: k141_64_74
   Rhea 28971, 28972; MetaNetX MNXR104393

150. Sulfite transport via ABC system (periplasm)
   ATP [cytosol] + H2O [cytosol] + Sulfite [periplasm] → ADP [cytosol] + H+ [cytosol] + Phosphate [cytosol] + Sulfite [cytosol]
   Genes: k141_79_175 or (k141_32_41 and k141_92_44)
   MetaNetX MNXR104458

151. Sucrose transport via PEP:Pyr  (periplasm)
   Phosphoenolpyruvate [cytosol] + Sucrose [periplasm] → Pyruvate [cytosol] + Sucrose 6-phosphate [cytosol]
   Genes: k141_5_2 or k141_69_70
   MetaNetX MNXR104643

152. Trinitrotoluene transport via diffusion  periplasm to cytosol  irreversible
   2 4 6 Trinitrotoluene [periplasm] → 2 4 6 Trinitrotoluene [cytosol]

153. Trehalose transport via PEP:Pyr PTS (periplasm), EC 2.7.1.69
   Phosphoenolpyruvate [cytosol] + Trehalose [periplasm] → Pyruvate [cytosol] + Alpha,alpha'-Trehalose 6-phosphate [cytosol]
   Genes: k141_5_2
   MetaNetX MNXR104931

154. L-tryptophan reversible transport via proton symport (periplasm)
   H+ [periplasm] + L-Tryptophan [periplasm] → H+ [cytosol] + L-Tryptophan [cytosol]
   Genes: k141_46_42
   Rhea 28879, 28880; MetaNetX MNXR104950

155. L-tyrosine reversible transport via proton symport (periplasm)
   H+ [periplasm] + L-Tyrosine [periplasm] → H+ [cytosol] + L-Tyrosine [cytosol]
   Genes: k141_46_42
   Rhea 28875, 28876; MetaNetX MNXR105003

156. UHBZ1t LPAREN pp RPAREN
   4-Hydroxybenzoate [periplasm] + H+ [periplasm] → 4-Hydroxybenzoate [cytosol] + H+ [cytosol]
   Genes: k141_55_32
   MetaNetX MNXR105109

157. Uric acid transporter
   H+ [periplasm] + Urate [periplasm] → H+ [cytosol] + Urate [cytosol]
   Genes: k141_38_11

158. Uracil transport in via proton symport (periplasm)
   H+ [periplasm] + Uracil [periplasm] → H+ [cytosol] + Uracil [cytosol]
   Genes: k141_38_11 or k141_42_20
   Rhea 29239, 29240; MetaNetX MNXR105148

159. Urea transport via facilitate diffusion (periplasm)
   Urea [periplasm] ⇌ Urea [cytosol]
   Genes: k141_5_3
   Rhea 32799, 32800; MetaNetX MNXR105156

160. Xanthine transport in via proton symport (periplasm)
   H+ [periplasm] + Xanthine [periplasm] → H+ [cytosol] + Xanthine [cytosol]
   Genes: k141_38_11 or k141_42_20
   Rhea 29663, 29664; MetaNetX MNXR105227

161. D-xylose transport via ABC system (periplasm)
   ATP [cytosol] + H2O [cytosol] + D-Xylose [periplasm] → ADP [cytosol] + H+ [cytosol] + Phosphate [cytosol] + D-Xylose [cytosol]
   Genes: (k141_69_131 and k141_69_132) or (k141_69_130 and k141_69_131 and k141_69_132)
   Rhea 29899, 29900; MetaNetX MNXR105268

162. D-xylose transport in via proton symport (periplasm)
   H+ [periplasm] + D-Xylose [periplasm] → H+ [cytosol] + D-Xylose [cytosol]
   Genes: k141_69_69
   Rhea 28959, 28960; MetaNetX MNXR105271

163. Autoinducer-2 ABC transporter
   ATP [cytosol] + H2O [cytosol] + (2R,4S)-2-methyl-2,3,3,4-tetrahydroxytetrahydrofuran [periplasm] → ADP [cytosol] + H+ [cytosol] + (2R,4S)-2-methyl-2,3,3,4-tetrahydroxytetrahydrofuran [cytosol] + Phosphate [cytosol]
   Genes: k141_84_6 and k141_92_40

164. Quorum signal AI-2 exporter
   (2R,4S)-2-methyl-2,3,3,4-tetrahydroxytetrahydrofuran [cytosol] → (2R,4S)-2-methyl-2,3,3,4-tetrahydroxytetrahydrofuran [periplasm]

165. Arsenate reversible transport via symport (periplasm)
   Arsenate [periplasm] + H+ [periplasm] → Arsenate [cytosol] + H+ [cytosol]
   Genes: k141_42_26
   MetaNetX MNXR96074

166. Arsenate transporter via sodium antiport (periplasm)
   Arsenate [cytosol] + Sodium [periplasm] → Arsenate [periplasm] + Sodium [cytosol]
   Genes: k141_52_4
   MetaNetX MNXR96075

167. D-carnitine transport via ABC system (periplasm)
   ATP [cytosol] + D-Carnitine [periplasm] + H2O [cytosol] → ADP [cytosol] + D-Carnitine [cytosol] + H+ [cytosol] + Phosphate [cytosol]
   Genes: k141_91_8
   MetaNetX MNXR96902

168. L-carnitine/D-carnitine antiporter (periplasm)
   D-Carnitine [cytosol] + L-Carnitine [periplasm] → D-Carnitine [periplasm] + L-Carnitine [cytosol]
   MetaNetX MNXR96909

169. D-carnitine outward transport (H+ antiport)
   D-Carnitine [periplasm] + H+ [periplasm] → D-Carnitine [cytosol] + H+ [cytosol]
   Genes: k141_84_28
   MetaNetX MNXR96903

170. Chromate transport via ABC system (periplasm)
   ATP [cytosol] + Chromate [periplasm] + H2O [cytosol] → ADP [cytosol] + Chromate [cytosol] + H+ [cytosol] + Phosphate [cytosol]
   Genes: k141_79_175 or (k141_32_41 and k141_92_44)
   MetaNetX MNXR96912

171. Chromate transport out via proton antiport (cytoplasm to periplasm)
   Chromate [cytosol] + H+ [periplasm] → Chromate [periplasm] + H+ [cytosol]
   MetaNetX MNXR96913

172. L-cysteine export via ABC system (cytoplasm to periplasm), EC 3.6.3.21
   ATP [cytosol] + L-Cysteine [cytosol] + H2O [cytosol] → ADP [cytosol] + L-Cysteine [periplasm] + H+ [cytosol] + Phosphate [cytosol]
   Genes: k141_79_45 or (k141_3_2 and k141_79_45) or (k141_46_17 and k141_79_45)
   Rhea 29783, 29784; MetaNetX MNXR97026

173. L-cysteine uptake via ABC system (periplasm), EC 3.6.3.21
   ATP [cytosol] + L-Cysteine [periplasm] + H2O [cytosol] → ADP [cytosol] + L-Cysteine [cytosol] + H+ [cytosol] + Phosphate [cytosol]
   Genes: (k141_31_6 and k141_31_7 and k141_31_9) or (k141_31_6 and k141_31_7 and k141_79_133)
   Rhea 29783, 29784; MetaNetX MNXR97025

174. D-arabinose transport via ABC system (periplasm)
   D Arabinose [periplasm] + ATP [cytosol] + H2O [cytosol] → ADP [cytosol] + D Arabinose [cytosol] + H+ [cytosol] + Phosphate [cytosol]
   Genes: k141_69_128 or k141_69_131
   MetaNetX MNXR95934

175. D-arabinose transport via proton antiport (periplasm)
   D Arabinose [cytosol] + H+ [periplasm] → D Arabinose [periplasm] + H+ [cytosol]
   MetaNetX MNXR97149

176. D-arabinose transport via proton symport (periplasm)
   D Arabinose [periplasm] + H+ [periplasm] → D Arabinose [cytosol] + H+ [cytosol]
   Genes: k141_69_69
   MetaNetX MNXR97148

177. Glycine betaine transport via ABC system (periplasm)
   ATP [cytosol] + Glycine betaine [periplasm] + H2O [cytosol] → ADP [cytosol] + Glycine betaine [cytosol] + H+ [cytosol] + Phosphate [cytosol]
   Genes: k141_92_44
   Rhea 32783, 32784; MetaNetX MNXR100314

178. Glycine betaine transport via proton antiport (periplasm)
   Glycine betaine [cytosol] + H+ [periplasm] → Glycine betaine [periplasm] + H+ [cytosol]

179. Glycine betaine transport via proton symport (periplasm)
   Glycine betaine [periplasm] + H+ [periplasm] → Glycine betaine [cytosol] + H+ [cytosol]
   Genes: k141_84_28
   MetaNetX MNXR100315

180. Glycine transport in via proton symport (periplasm)
   Glycine [periplasm] + H+ [periplasm] → Glycine [cytosol] + H+ [cytosol]
   Genes: k141_46_38
   Rhea 28899, 28900; MetaNetX MNXR100368

181. Glycine transport via facillitated diffusion
   Glycine [cytosol] ⇌ Glycine [periplasm]
   Genes: k141_5_3

182. Glutathione export via ABC system (cytoplasm to periplasm)
   ATP [cytosol] + Reduced glutathione [cytosol] + H2O [cytosol] → ADP [cytosol] + Reduced glutathione [periplasm] + H+ [cytosol] + Phosphate [cytosol]
   Genes: k141_46_17 or k141_79_45 or (k141_3_2 and k141_79_45) or (k141_46_17 and k141_79_45)
   Rhea 29787, 29788; MetaNetX MNXR100447

183. Reduced glutathione via ABC system (periplasm)
   ATP [cytosol] + Reduced glutathione [periplasm] + H2O [cytosol] → ADP [cytosol] + Reduced glutathione [cytosol] + H+ [cytosol] + Phosphate [cytosol]
   Genes: (k141_55_23 and k141_55_24 and k141_63_3) or (k141_55_23 and k141_55_24 and k141_55_25 and k141_63_3)
   Rhea 29787, 29788; MetaNetX MNXR100448

184. L-isoleucine transport via ABC system (periplasm)
   ATP [cytosol] + H2O [cytosol] + L-Isoleucine [periplasm] → ADP [cytosol] + H+ [cytosol] + L-Isoleucine [cytosol] + Phosphate [cytosol]
   Genes: (k141_31_8 and k141_84_19 and k141_84_21) or (k141_11_18 and k141_11_19 and k141_11_20 and k141_11_21)
   Rhea 29819, 29820; MetaNetX MNXR100821

185. L-isoleucine transport out via proton antiport (periplasm)
   H+ [periplasm] + L-Isoleucine [cytosol] → H+ [cytosol] + L-Isoleucine [periplasm]
   Genes: k141_85_4

186. L-isoleucine reversible transport via proton symport (periplasm)
   H+ [periplasm] + L-Isoleucine [periplasm] → H+ [cytosol] + L-Isoleucine [cytosol]
   Genes: k141_92_20
   MetaNetX MNXR100822

187. Lactose transport via proton aniport (periplasm)
   H+ [periplasm] + Lactose [cytosol] → H+ [cytosol] + Lactose [periplasm]
   Rhea 28863, 28864; MetaNetX MNXR101026

188. Lactose transport via proton symport (periplasm)
   H+ [periplasm] + Lactose [periplasm] → H+ [cytosol] + Lactose [cytosol]
   Genes: k141_24_24
   Rhea 28867, 28868; MetaNetX MNXR101025

189. L-leucine transport via ABC system (periplasm)
   ATP [cytosol] + H2O [cytosol] + L-Leucine [periplasm] → ADP [cytosol] + H+ [cytosol] + L-Leucine [cytosol] + Phosphate [cytosol]
   Genes: (k141_31_8 and k141_84_19 and k141_84_21) or (k141_11_18 and k141_11_19 and k141_11_20 and k141_11_21)
   Rhea 29807, 29808; MetaNetX MNXR101054

190. L-leucine transport out via proton antiport (periplasm)
   H+ [periplasm] + L-Leucine [cytosol] → H+ [cytosol] + L-Leucine [periplasm]
   Genes: k141_85_4

191. L-leucine reversible transport via proton symport (periplasm)
   H+ [periplasm] + L-Leucine [periplasm] → H+ [cytosol] + L-Leucine [cytosol]
   Genes: k141_92_20
   MetaNetX MNXR101055

192. L-methionine transport via ABC system (periplasm)
   ATP [cytosol] + H2O [cytosol] + L-Methionine [periplasm] → ADP [cytosol] + H+ [cytosol] + L-Methionine [cytosol] + Phosphate [cytosol]
   Genes: (k141_52_10 and k141_52_11) or (k141_52_10 and k141_52_9) or (k141_31_8 and k141_84_19 and k141_84_21)
   Rhea 29779, 29780; MetaNetX MNXR101489

193. L-methionine tranport out via proton antiport (periplasm)
   H+ [periplasm] + L-Methionine [cytosol] → H+ [cytosol] + L-Methionine [periplasm]
   Genes: k141_85_4

194. Manganese transport in via permease (no H+)
   Manganese [cytosol] → Manganese [periplasm]
   Genes: k141_5_24

195. Manganese (Mn+2) transport in via proton symport (periplasm)
   H+ [periplasm] + Manganese [periplasm] → H+ [cytosol] + Manganese [cytosol]
   Genes: k141_37_41 or k141_79_56
   Rhea 29007, 29008; MetaNetX MNXR101681

196. Spermidine transport via ABC system (periplasm), EC 3.6.3.31
   ATP [cytosol] + H2O [cytosol] + Spermidine [periplasm] → ADP [cytosol] + H+ [cytosol] + Phosphate [cytosol] + Spermidine [cytosol]
   Genes: k141_50_14 or k141_55_41 or k141_83_30 or k141_93_8 or (k141_32_41 and k141_33_16) or (k141_32_41 and k141_83_30) or (k141_46_7 and k141_79_127)
   Rhea 29999, 30000; MetaNetX MNXR104494

197. Spermidine transport out via proton antiport (periplasm)
   H+ [periplasm] + Spermidine [cytosol] → H+ [cytosol] + Spermidine [periplasm]
   Rhea 28735, 28736; MetaNetX MNXR104497

198. L-threonine transport via ABC system (periplasm)
   ATP [cytosol] + H2O [cytosol] + L-Threonine [periplasm] → ADP [cytosol] + H+ [cytosol] + Phosphate [cytosol] + L-Threonine [cytosol]
   Genes: k141_11_18 and k141_11_19 and k141_11_20 and k141_11_21
   MetaNetX MNXR104849

199. L-threonine efflux transport via proton antiport (periplasm)
   H+ [periplasm] + L-Threonine [cytosol] → H+ [cytosol] + L-Threonine [periplasm]
   Genes: k141_85_8
   Rhea 28995, 28996; MetaNetX MNXR104851

200. L-valine transport via ABC system (periplasm)
   ATP [cytosol] + H2O [cytosol] + L-Valine [periplasm] → ADP [cytosol] + H+ [cytosol] + Phosphate [cytosol] + L-Valine [cytosol]
   Genes: (k141_31_8 and k141_84_19 and k141_84_21) or (k141_11_18 and k141_11_19 and k141_11_20 and k141_11_21)
   Rhea 29803, 29804; MetaNetX MNXR105187

201. L-valine transport out via proton antiport (periplasm)
   H+ [periplasm] + L-Valine [cytosol] → H+ [cytosol] + L-Valine [periplasm]
   Genes: k141_85_4

202. L-valine reversible transport via proton symport (periplasm)
   H+ [periplasm] + L-Valine [periplasm] → H+ [cytosol] + L-Valine [cytosol]
   Genes: k141_92_20
   MetaNetX MNXR105188